sorbitol degradation I in Caenorhabditis elegans
Subsystem of mergedModel (LewisLabUCSD/celegans_reconciliation), a genome-scale metabolic model of Caenorhabditis elegans. It holds 3 reactions and 2 genes.

- D-sorbitol + NAD+ → H+ + NADH + D-Fructose in the mitochondrion. D-sorbitol 2-dehydrogenase (EC 1.1.1.14, 1.1.1.15), encoded by R04B5.5 [WBGene00011003]. Synonyms: none
proteins: R04B5.5
citations:
- D-sorbitol + NAD+ → H+ + NADH + D-Fructose in the nucleus. D-sorbitol 2-dehydrogenase (EC 1.1.1.14, 1.1.1.15), encoded by R04B5.6 [WBGene00011004]. Synonyms: none
proteins: R04B5.6
citations:
- D-sorbitol + NAD+ → H+ + NADH + D-Fructose in the cytosol. D-sorbitol 2-dehydrogenase (EC 1.1.1.14, 1.1.1.15), encoded by (R04B5.5 [WBGene00011003]) or (R04B5.6 [WBGene00011004]). Synonyms: none
proteins: R04B5.5, R04B5.6
citations: